One subsystem of AGORA2 Bacillus subtilis BSn5, a genome-scale metabolic model of Bacillus subtilis BSn5, version 2.01: 12 reactions and 13 genes.

1. 3,4-Dihydroxy-2-butanone-4-phosphate synthase, EC 4.1.99.12
   D-ribulose 5-phosphate(2-) → 3,4-dihydroxy-2-butanone 4-phosphate + Formate + H+  (cytosol)
   Genes: BSN5_RS02095 and BSN5_RS02095

2. riboflavin synthase, EC 2.5.1.9
   4-(1-D-Ribitylamino)-5-aminouracil + 3,4-dihydroxy-2-butanone 4-phosphate → 6,7-Dimethyl-8-(1-D-ribityl)lumazine + 2 H2O + phosphate  (cytosol)
   Genes: BSN5_RS02090

3. riboflavin synthase, EC 2.5.1.9
   2 6,7-Dimethyl-8-(1-D-ribityl)lumazine → 4-(1-D-Ribitylamino)-5-aminouracil + Riboflavin  (cytosol)
   Genes: BSN5_RS02100

4. Riboflavin Kinase, EC 2.7.1.26
   ATP + Riboflavin → ADP + FMN + H+  (cytosol)
   Genes: (BSN5_RS05435 or BSN5_RS20785) and (BSN5_RS20785 or BSN5_RS05435)

5. FMN Adenylyltransferase, EC 2.7.7.2
   ATP + FMN + H+ → FAD + Diphosphate  (cytosol)
   Genes: (BSN5_RS05435 or BSN5_RS20785) and (BSN5_RS20785 or BSN5_RS05435)

6. Ferroxidase, EC 1.16.3.1
   4 Fe2+ + 4 H+ + O2 → 4 Fe3+ + 2 H2O  (cytosol)
   Genes: BSN5_RS06100 or BSN5_RS07470

7. GTP cyclohydrolase II, EC 3.5.4.25
   GTP + 3 H2O → 2,5-Diamino-6-hydroxy-4-(5-phosphoribosylamino)-pyrimidine + Formate + 2 H+ + Diphosphate  (cytosol)
   Genes: BSN5_RS02095

8. diaminohydroxyphosphoribosylaminopyrimidine deaminase, EC 3.5.4.26
   2,5-Diamino-6-hydroxy-4-(5-phosphoribosylamino)-pyrimidine + H2O + H+ → 5-Amino-6-(5-phosphoribosylamino)uracil + Ammonium  (cytosol)
   Genes: BSN5_RS02105 and BSN5_RS02105

9. 5-amino-6-(5-phosphoribosylamino)uracil reductase, EC 1.1.1.193
   5-Amino-6-(5-phosphoribosylamino)uracil + H+ + NADPH → 5-Amino-6-(5-phosphoribitylamino)uracil + NADP+  (cytosol)
   Genes: BSN5_RS02105

10. pyrimidine phosphatase, EC 3.1.3.-
   5-Amino-6-(5-phosphoribitylamino)uracil + H2O → 4-(1-D-Ribitylamino)-5-aminouracil + phosphate  (cytosol)

11. GTP diphosphokinase, EC 2.7.6.5
   ATP + GTP → AMP + Guanosine 3-diphosphate 5-triphosphate + H+  (cytosol)
   Genes: BSN5_RS04535 or (BSN5_RS10315 or BSN5_RS18085)

12. 5-Nucleotidase (dTMP), EC 3.1.3.35, 3.1.3.5, 3.1.3.89
   H2O + NMN → phosphate + N-Ribosylnicotinamide  (cytosol)
   Genes: BSN5_RS16850 or BSN5_RS16095

Subsystem: Vitamin B2 metabolism